One subsystem of 260223_iJN1463_updated_6 (AzizBenA/iJN1463_plastic_producer), a genome-scale metabolic model of Pseudomonas putida KT2440: 7 reactions and 8 genes.
The model file names no subsystems; reactions are grouped by the subsystem or pathway that their identifiers have in BiGG, VMH, KEGG or MetaCyc, so a group may be only a fragment of its pathway.

1. Adenosine 5'-phosphosulfate reductase;, EC 1.8.4.10
   Adenosine 5'-phosphosulfate + Reduced thioredoxin -> AMP + 2 H+ + Sulfite + Oxidized thioredoxin  (cytosol)
   Genes: (cysH and trx) or (cysH and trxC) or (cysH and trxA)
   KEGG R07176; MetaNetX MNXR95901

2. Adenosine 5  phosphosulfate reductase
   Adenosine 5'-phosphosulfate + Glutaredoxin (reduced) -> AMP + Glutaredoxin (oxidized) + 2 H+ + Sulfite  (cytosol)
   Genes: (cysH and grxC) or (cysH and grx)

3. FMNH2 dependent monooxygenase  pentanesulfonate
   Reduced FMN + O2 + Pentanesulfonate -> FMN + H2O + H+ + Pentanal + Sulfite  (cytosol)
   Genes: ssuD
   MetaNetX MNXR99493

4. FMNH2 dependent dimethylsulfone monooxygenase
   Dimethyl sulfone + 2 Reduced FMN + 2 O2 -> Formaldehyde + 2 FMN + 2 H2O + H+ + Methanesulfonate  (cytosol)
   Genes: PP_2765

5. Metanesulfonate reductase  NADPH2, EC 1.8.2.2
   Methanethiol + 3 H2O + 3 NADP+ <-> 4 H+ + Methanesulfonate + 3 NADPH  (cytosol)
   MetaNetX MNXR101743

6. FMNH2 dependent monooxygenase
   Reduced FMN + O2 + Taurine -> Aminoacetaldehyde + FMN + H2O + H+ + Sulfite  (cytosol)
   Genes: ssuD
   MetaNetX MNXR99498

7. Aminoacetaldehyde oxidation
   Aminoacetaldehyde + H2O + NAD+ -> Glycine + 2 H+ + NADH  (cytosol)
   MetaNetX MNXR95752

Subsystem: Sulfur metabolism